Lactobacillus helveticus strain KLDS1.8701 (Tjmoutinho/Lactobacillus): Purine metabolism
Organism: Lactobacillus helveticus
51 reactions and 42 genes.
The model file names no subsystems; reactions are grouped by the subsystem or pathway that their identifiers have in BiGG, VMH, KEGG or MetaCyc, so a group may be only a fragment of its pathway.

1. ATP phosphohydrolase (protein-secreting), EC 3.6.1.15, 3.6.1.3, 3.6.1.5
   H2O + ATP -> ADP + Phosphate + H+  (cytosol)
   Genes: 1587_._22_._peg_._2174

2. guanosine-3',5'-bis(diphosphate) 3'-diphosphohydrolase, EC 3.1.7.2
   H2O + Guanosine 3',5'-bis(diphosphate) -> PPi + GDP  (cytosol)
   Genes: 1587_._22_._peg_._1528

3. ATP:AMP phosphotransferase, EC 2.7.4.3
   ATP + AMP + H+ <-> 2 ADP  (cytosol)
   Genes: 1587_._22_._peg_._561

4. 2'-Deoxyguanosine 5'-triphosphate:oxydized-thioredoxin 2'-oxidoreductase, EC 1.17.4.2
   GTP + trdrd -> H2O + dGTP + trdox  (cytosol)
   Genes: 1587_._22_._peg_._400

5. 5-phosphoribosylamine:diphosphate phospho-alpha-D-ribosyltransferase (glutamate-amidating), EC 2.4.2.14
   H2O + L-Glutamine + PRPP -> PPi + L-Glutamate + H+ + 5-Phosphoribosylamine  (cytosol)
   Genes: 1587_._22_._peg_._931

6. 5-Phospho-D-ribosylamine:glycine ligase (ADP-forming), EC 6.3.4.13
   ATP + Glycine + 5-Phosphoribosylamine -> ADP + Phosphate + H+ + GAR  (cytosol)
   Genes: 1587_._22_._peg_._825 or 1587_._22_._peg_._826 or 1587_._22_._peg_._934

7. Adenosine 5'-monophosphate phosphohydrolase, EC 3.1.3.5
   H2O + AMP -> Phosphate + Adenosine  (cytosol)
   Genes: 1587_._22_._peg_._951

8. Adenosine ribohydrolase, EC 3.2.2.1, 3.2.2.7, 3.2.2.8
   H2O + Adenosine <-> D-Ribose + Adenine  (cytosol)
   Genes: 1587_._22_._peg_._1622

9. Xanthosine ribohydrolase, EC 3.2.2.1, 3.2.2.8
   H2O + Xanthosine <-> D-Ribose + XAN  (cytosol)
   Genes: 1587_._22_._peg_._1622

10. Inosine ribohydrolase, EC 3.2.2.1, 3.2.2.2, 3.2.2.8
   H2O + Inosine <-> D-Ribose + HYXN  (cytosol)
   Genes: 1587_._22_._peg_._1622

11. Guanosine ribohydrolase, EC 3.2.2.1, 3.2.2.8
   H2O + Guanosine <-> D-Ribose + Guanine  (cytosol)
   Genes: 1587_._22_._peg_._1622

12. GMP:diphosphate 5-phospho-alpha-D-ribosyltransferase, EC 2.4.2.22, 2.4.2.7, 2.4.2.8
   PRPP + Guanine -> PPi + H+ + GMP  (cytosol)
   Genes: 1587_._22_._peg_._1348 or 1587_._22_._peg_._1963

13. inosine-5'-phosphate:NADP+ oxidoreductase (aminating), EC 1.6.6.8, 1.7.1.7
   NADPH + 2 H+ + GMP -> NADP + NH3 + IMP  (cytosol)
   Genes: 1587_._22_._peg_._83

14. IMP:L-aspartate ligase (GDP-forming), EC 6.3.4.4
   GTP + L-Aspartate + IMP -> Phosphate + GDP + 2 H+ + Adenylosuccinate  (cytosol)
   Genes: 1587_._22_._peg_._82

15. N6-(1,2-dicarboxyethyl)AMP AMP-lyase (fumarate-forming), EC 4.3.2.2
   Adenylosuccinate <-> AMP + Fumarate  (cytosol)
   Genes: 1587_._22_._peg_._81 or 1587_._22_._peg_._81

16. 1-(5'-Phosphoribosyl)-5-amino-4-(N-succinocarboxamide)-imidazole AMP-lyase, EC 4.3.2.2
   SAICAR <-> H+ + Fumarate + AICAR  (cytosol)
   Genes: 1587_._22_._peg_._81 or 1587_._22_._peg_._81

17. 10-Formyltetrahydrofolate:5'-phosphoribosyl-5-amino-4-imidazolecarboxamide formyltransferase, EC 2.1.2.3
   10-Formyltetrahydrofolate + AICAR <-> Tetrahydrofolate + FAICAR  (cytosol)
   Genes: 1587_._22_._peg_._933 and 1587_._22_._peg_._933

18. IMP 1,2-hydrolase (decyclizing), EC 2.1.2.3, 3.5.4.10
   H2O + IMP <-> FAICAR  (cytosol)
   Genes: 1587_._22_._peg_._933 and 1587_._22_._peg_._933

19. Inosine 5'-monophosphate phosphohydrolase, EC 3.1.3.5, 3.1.3.99
   H2O + IMP -> Phosphate + Inosine  (cytosol)
   Genes: 1587_._22_._peg_._951

20. IMP:NAD+ oxidoreductase, EC 1.1.1.205
   H2O + NAD + IMP <-> NADH + H+ + XMP  (cytosol)
   Genes: 1587_._22_._peg_._2032 or 1587_._22_._peg_._436

21. Xanthosine 5'-phosphate phosphohydrolase, EC 3.1.3.5
   H2O + XMP -> Phosphate + Xanthosine  (cytosol)
   Genes: 1587_._22_._peg_._951

22. Guanosine 5'-monophosphate phosphohydrolase, EC 3.1.3.5
   H2O + GMP -> Phosphate + Guanosine  (cytosol)
   Genes: 1587_._22_._peg_._951

23. ATP:GMP phosphotransferase, EC 2.7.4.8
   ATP + H+ + GMP <-> ADP + GDP  (cytosol)
   Genes: 1587_._22_._peg_._1081 or 1587_._22_._peg_._1081

24. Guanine aminohydrolase, EC 3.5.4.3
   H2O + H+ + Guanine -> NH3 + XAN  (cytosol)
   Genes: 1587_._22_._peg_._2160

25. XMP:pyrophosphate phosphoribosyltransferase, EC 2.4.2.22, 2.4.2.8
   PRPP + XAN -> PPi + H+ + XMP  (cytosol)
   Genes: (1587_._22_._peg_._1348 or 1587_._22_._peg_._1963) or 1587_._22_._peg_._478

26. IMP:diphosphate phospho-D-ribosyltransferase, EC 2.4.2.8
   PRPP + HYXN -> PPi + H+ + IMP  (cytosol)
   Genes: 1587_._22_._peg_._1348 or 1587_._22_._peg_._1963

27. AMP:diphosphate phospho-D-ribosyltransferase, EC 2.4.2.7, 2.4.2.8
   PRPP + Adenine -> PPi + AMP + H+  (cytosol)
   Genes: 1587_._22_._peg_._1168 or 1587_._22_._peg_._6

28. ATP:adenosine 5'-phosphotransferase, EC 2.7.1.20, 2.7.1.74
   ATP + Adenosine <-> ADP + AMP + H+  (cytosol)
   Genes: 1587_._22_._peg_._849

29. Adenosine aminohydrolase, EC 3.5.4.4
   H2O + H+ + Adenosine -> NH3 + Inosine  (cytosol)
   Genes: 1587_._22_._peg_._2160

30. 1-(5-Phosphoribosyl)-5-amino-4-carboxyimidazole:L-aspartate ligase (ADP-forming), EC 6.3.2.6
   ATP + L-Aspartate + 5'-Phosphoribosyl-4-carboxy-5-aminoimidazole -> ADP + Phosphate + H+ + SAICAR  (cytosol)
   Genes: 1587_._22_._peg_._927 or 1587_._22_._peg_._932

31. ADPribose ribophosphohydrolase, EC 3.6.1.-, 3.6.1.13, 3.6.1.21
   H2O + ADPribose -> AMP + 2 H+ + ribose-5-phosphate  (cytosol)
   Genes: 1587_._22_._peg_._1673

32. urate-3-ribonucleoside:phosphate D-ribosyltransferase, EC 2.4.2.16
   Phosphate + Urate-3-ribonucleoside <-> Urate + Ribose 1-phosphate  (cytosol)
   Genes: 1587_._22_._peg_._25

33. 2'-Deoxyadenosine 5'-diphosphate:oxidized-thioredoxin 2'-oxidoreductase, EC 1.17.4.1
   ADP + trdrd -> H2O + dADP + trdox  (cytosol)
   Genes: 1587_._22_._peg_._2320 and 1587_._22_._peg_._2321 and 1587_._22_._peg_._2322

34. ATP:dAMP phosphotransferase, EC 2.7.4.11, 2.7.4.3
   ATP + H+ + dAMP <-> ADP + dADP  (cytosol)
   Genes: 1587_._22_._peg_._561

35. ATP:GTP 3'-diphosphotransferase, EC 2.7.6.5
   ATP + GTP <-> AMP + 2 H+ + Guanosine 5'-triphosphate,3'-diphosphate  (cytosol)
   Genes: 1587_._22_._peg_._1528 or 1587_._22_._peg_._1922

36. ATP diphosphate-lyase (cyclizing; 3',5'-cyclic-AMP-forming), EC 4.6.1.1
   ATP -> PPi + H+ + cAMP  (cytosol)
   Genes: 1587_._22_._peg_._1923 or 1587_._22_._peg_._1923

37. 2',3'-Cyclic AMP 3'-nucleotidohydrolase, EC 3.1.4.16
   H2O + 2',3'-Cyclic AMP -> H+ + 3'-AMP  (cytosol)
   Genes: 1587_._22_._peg_._1506

38. 2',3'-Cyclic GMP 3'-nucleotidohydrolase, EC 3.1.4.16
   H2O + 2',3'-Cyclic GMP -> H+ + Gp  (cytosol)
   Genes: 1587_._22_._peg_._1506

39. 5'-Phosphoribosylformylglycinamide:L-glutamine amido-ligase (ADP-forming), EC 6.3.5.3
   H2O + ATP + L-Glutamine + N-Formyl-GAR -> ADP + Phosphate + L-Glutamate + H+ + 5'-Phosphoribosylformylglycinamidine  (cytosol)
   Genes: 1587_._22_._peg_._928 and 1587_._22_._peg_._929 and 1587_._22_._peg_._930

40. 2-(Formamido)-N1-(5-phosphoribosyl)acetamidine cyclo-ligase (ADP-forming), EC 6.3.3.1
   ATP + 5'-Phosphoribosylformylglycinamidine <-> ADP + Phosphate + H+ + AIR  (cytosol)
   Genes: 1587_._22_._peg_._932 or 1587_._22_._peg_._932

41. 2'-Deoxyguanosine 5'-diphosphate:oxidized-thioredoxin 2'-oxidoreductase, EC 1.17.4.1
   GDP + trdrd -> H2O + dGDP + trdox  (cytosol)
   Genes: 1587_._22_._peg_._2320 and 1587_._22_._peg_._2321 and 1587_._22_._peg_._2322

42. ATP:(d)GMP phosphotransferase, EC 2.7.4.12, 2.7.4.8
   ATP + H+ + dGMP <-> ADP + dGDP  (cytosol)
   Genes: 1587_._22_._peg_._1081 or 1587_._22_._peg_._1081

43. ATP:carbamate phosphotransferase, EC 2.7.2.2
   ATP + CO2 + NH3 <-> ADP + 2 H+ + Carbamoylphosphate  (cytosol)
   Genes: 1587_._22_._peg_._1182 or 1587_._22_._peg_._1183

44. 5-Hydroxyisourate amidohydrolase, EC 3.5.2.17
   H2O + 5-Hydroxyisourate -> H+ + 5-Hydroxy-2-oxo-4-ureido-2,5-dihydro-1H-imidazole-5-carboxylate  (cytosol)
   Genes: 1587_._22_._peg_._1041

45. rxn04457
   5-Hydroxy-2-oxo-4-ureido-2,5-dihydro-1H-imidazole-5-carboxylate -> CO2 + (R)-Allantoin  (cytosol)

46. 2'-Deoxyadenosine 5'-triphosphate:oxydized-thioredoxin 2'-oxidoreductase, EC 1.17.4.2
   ATP + trdrd -> H2O + dATP + trdox  (cytosol)
   Genes: 1587_._22_._peg_._400

47. 2'-Deoxyguanosine 5'-monophosphate phosphohydrolase, EC 3.1.3.5
   H2O + dGMP -> Phosphate + Deoxyguanosine  (cytosol)
   Genes: 1587_._22_._peg_._951

48. ATP:deoxyguanosine 5'-phosphotransferase, EC 2.7.1.113
   ATP + Deoxyguanosine <-> ADP + H+ + dGMP  (cytosol)
   Genes: ((1587_._22_._peg_._157 or 1587_._22_._peg_._158) and (1587_._22_._peg_._157 or 1587_._22_._peg_._158)) or (1587_._22_._peg_._157 or 1587_._22_._peg_._158)

49. ATP:deoxyadenosine 5'-phosphotransferase, EC 2.7.1.76
   ATP + Deoxyadenosine <-> ADP + H+ + dAMP  (cytosol)
   Genes: (1587_._22_._peg_._157 or 1587_._22_._peg_._158) and (1587_._22_._peg_._157 or 1587_._22_._peg_._158)

50. 2'-Deoxyadenosine 5'-monophosphate phosphohydrolase, EC 3.1.3.5
   H2O + dAMP -> Phosphate + Deoxyadenosine  (cytosol)
   Genes: 1587_._22_._peg_._951

51. Deoxyadenosine aminohydrolase, EC 3.5.4.4
   H2O + H+ + Deoxyadenosine -> NH3 + Deoxyinosine  (cytosol)
   Genes: 1587_._22_._peg_._2160

Genes: 1587_._22_._peg_._1348, 1587_._22_._peg_._1963, 1587_._22_._peg_._2174, 1587_._22_._peg_._81, 1587_._22_._peg_._1528, 1587_._22_._peg_._83, 1587_._22_._peg_._561, 1587_._22_._peg_._951, 1587_._22_._peg_._400, 1587_._22_._peg_._157, 1587_._22_._peg_._158, 1587_._22_._peg_._1622, 1587_._22_._peg_._1168, 1587_._22_._peg_._6, 1587_._22_._peg_._931, 1587_._22_._peg_._82, 1587_._22_._peg_._1081, 1587_._22_._peg_._927, 1587_._22_._peg_._932, 1587_._22_._peg_._478, 1587_._22_._peg_._933, 1587_._22_._peg_._1673, 1587_._22_._peg_._825, 1587_._22_._peg_._826, 1587_._22_._peg_._934, 1587_._22_._peg_._25, 1587_._22_._peg_._2320, 1587_._22_._peg_._2321, 1587_._22_._peg_._2322, 1587_._22_._peg_._1922, 1587_._22_._peg_._1923, 1587_._22_._peg_._1506, 1587_._22_._peg_._2032, 1587_._22_._peg_._436, 1587_._22_._peg_._928, 1587_._22_._peg_._929, 1587_._22_._peg_._930, 1587_._22_._peg_._849, 1587_._22_._peg_._1182, 1587_._22_._peg_._1183, 1587_._22_._peg_._1041, 1587_._22_._peg_._2160